Aminosugar metabolism in Abiotrophia defectiva ATCC 49176
Subsystem of Abiotrophia defectiva ATCC 49176 (MrKort/sbml-glpk_converter), a genome-scale metabolic model of Abiotrophia defectiva ATCC 49176. It holds 14 reactions and 16 genes.

- H2O + N,N-diacetylchitobiose <-> 2 N-acetyl-D-glucosamine in the cytosol. Hexosaminidase (EC 3.2.1.52), encoded by 592010.4.peg.2053.
- N-acetyl-D-mannosamine 6-phosphate(2-) <-> N-acetyl-D-glucosamine 6-phosphate(2-) in the cytosol. N-acetylmannosamine 6-phosphate epimerase (EC 5.1.3.9), encoded by 592010.4.peg.606.
- H2O + N-acetyl-D-glucosamine 6-phosphate(2-) -> acetate + D-Glucosamine 6-phosphate in the cytosol. N-acetylglucosamine-6-phosphate deacetylase (EC 3.5.1.25), encoded by 592010.4.peg.2925 or 592010.4.peg.1693.
- H2O + D-Glucosamine 6-phosphate -> D-Fructose 6-phosphate + Ammonium in the cytosol. glucosamine-6-phosphate deaminase (EC 3.5.99.6), encoded by 592010.4.peg.1694 or 592010.4.peg.2924.
- D-Fructose 6-phosphate + L-glutamine -> L-glutamate(1-) + D-Glucosamine 6-phosphate in the cytosol. glutamine-fructose-6-phosphate transaminase (EC 2.6.1.16), encoded by 592010.4.peg.1518 or 592010.4.peg.500.
- H+ + UTP + N-Acetyl-D-glucosamine 1-phosphate -> Diphosphate + UDP-N-acetyl-alpha-D-glucosamine(2-) in the cytosol. UDP-N-acetylglucosamine diphosphorylase (EC 2.7.7.23), encoded by 592010.4.peg.1719.
- UDP-N-acetyl-alpha-D-glucosamine(2-) <-> UDP-N-acetyl-D-mannosamine in the cytosol. UDP-N-acetylglucosamine 2-epimerase (EC 5.1.3.14), encoded by 592010.4.peg.887 or 592010.4.peg.2998.
- Undecaprenyl diphospho N-acetyl-glucosamine + UDP-N-acetyl-D-mannosamine <-> H+ + UDP + N-Acetyl-beta-D-mannosaminyl-1,4-N-acetyl-D- glucosaminyldiphosphoundecaprenol in the cytosol. beta-1,4-N-acetylmannosaminyltransferase (EC 2.4.1.187), no gene assigned.
- H2O + UDP-N-acetyl-alpha-D-glucosamine(2-) <-> H+ + N-acetyl-D-mannosamine + UDP in the cytosol. UDP-N-acetyl-D-glucosamine 2-epimerase (Hydrolysis) (EC 5.1.3.14), encoded by 592010.4.peg.887 or 592010.4.peg.2998.
- H2O + Phosphoenolpyruvate + N-acetyl-D-mannosamine -> phosphate + N-acetylneuraminate in the cytosol. N-acetylneuraminate synthase (EC 2.5.1.56, 4.1.3.19), encoded by 592010.4.peg.2997.
- N-acetylneuraminate + CTP -> Diphosphate + CMP-N-acetyl-beta-neuraminate(2-) in the cytosol. CMP sialic acid synthase (EC 2.7.7.43), encoded by 592010.4.peg.1101.
- UDP-N-acetyl-alpha-D-glucosamine(2-) <-> UDP-N-acetyl-D-galactosamine(2-) in the cytosol. UDP-N-acetylglucosamine 4-epimerase (EC 5.1.3.7), encoded by 592010.4.peg.3049.
- UDP-N-acetyl-alpha-D-glucosamine(2-) + Phosphoenolpyruvate <-> phosphate + UDP-N-acetyl-3-O-(1-carboxyvinyl)-D-glucosamine in the cytosol. UDP-N-acetylglucosamine 1-carboxyvinyltransferase (EC 2.5.1.7), encoded by 592010.4.peg.1849.
- UDP-D-galactose(2-) -> UDP-D-galacto-1,4-furanose in the cytosol. UDPgalactopyranose mutase (EC 5.4.99.9), encoded by 592010.4.peg.1437.

Genes: 592010.4.peg.2997, 592010.4.peg.2925, 592010.4.peg.1693, 592010.4.peg.2053, 592010.4.peg.606, 592010.4.peg.1101, 592010.4.peg.1694, 592010.4.peg.2924, 592010.4.peg.1518, 592010.4.peg.500, 592010.4.peg.887, 592010.4.peg.2998, 592010.4.peg.3049, 592010.4.peg.1849, 592010.4.peg.1719, 592010.4.peg.1437